AGORA2 Escherichia coli KTE168: Glycine, serine, alanine, and threonine metabolism
Organism: Escherichia coli KTE168
24 reactions and 43 genes.

- 3,4-Dihydroxypyridine + O-Acetyl-L-serine <-> 3-(3,4-Dihydroxypyridin-1-yl)-L-alanine + Acetate + 2 H+ in the cytosol. O3-Acetyl-L-serine acetate-lyase (adding 3,4-dihydroxypyridin-1-yl), encoded by WP_000066002.1 or WKO_RS08575.
- L-aspartate + ATP -> 4-Phospho-L-aspartate + ADP in the cytosol. aspartate kinase, irreversible, encoded by 1169399.3.4258.peg or 1169399.3.4348.peg or 1169399.3.45.peg.
- L-Aspartate 4-semialdehyde + NADP+ + phosphate <-> 4-Phospho-L-aspartate + H+ + NADPH in the cytosol. aspartate-semialdehyde dehydrogenase (EC 1.2.1.11), encoded by 1169399.3.3685_2.peg.
- Choline sulfate + H2O -> Choline + H+ + sulfate in the cytosol. Choline sulfate sulfohydrolase (EC 3.1.6.6), encoded by WKO_RS04675.
- Choline + NAD+ -> betaine aldehyde + H+ + NADH in the cytosol. choline dehydrogenase (EC 1.1.1.-, 1.1.1.1), encoded by (WP_001159126.1 or WKO_RS21810) or (WP_001058819.1 or WKO_RS16900 or WKO_RS01575 or WKO_RS19765 or WKO_RS16000 or WKO_RS05145 or WKO_RS03665 or WP_000234751.1 or WP_000737378.1 or WKO_RS21740).
- betaine aldehyde + H2O + NAD+ -> glycine betaine + 2 H+ + NADH in the cytosol. betaine-aldehyde dehydrogenase (EC 1.2.1.8), encoded by WKO_RS21805.
- betaine aldehyde + H2O + NADP+ -> glycine betaine + 2 H+ + NADPH in the cytosol. betaine-aldehyde dehydrogenase (EC 1.2.1.8), encoded by WKO_RS21805.
- L-homoserine + NAD+ <-> L-Aspartate 4-semialdehyde + H+ + NADH in the cytosol. homoserine dehydrogenase (NADH) (EC 1.1.1.3), encoded by 1169399.3.4258_1.peg or 1169399.3.45_1.peg.
- L-homoserine + NADP+ <-> L-Aspartate 4-semialdehyde + H+ + NADPH in the cytosol. homoserine dehydrogenase (NADPH) (EC 1.1.1.3), encoded by 1169399.3.4258.peg or 1169399.3.45.peg.
- ATP + L-homoserine -> ADP + H+ + O-phosphonato-L-homoserine(2-) in the cytosol. homoserine kinase (EC 2.7.1.39), encoded by 1169399.3.46_6.peg.
- H2O + O-phosphonato-L-homoserine(2-) -> phosphate + L-threonine in the cytosol. Threonine Synthase (EC 4.2.3.1), encoded by 1169399.3.47.peg.
- L-threonine -> Acetaldehyde + Glycine in the cytosol. Threonine aldolase, encoded by 1169399.3.1041.peg.
- Glycine + H+ + Lipoylprotein -> S-Aminomethyldihydrolipoylprotein + CO2 in the cytosol. glycine-cleavage complex (EC 1.4.4.2), encoded by WKO_RS08950.
- S-Aminomethyldihydrolipoylprotein + 5,6,7,8-Tetrahydrofolate -> Dihydrolipolprotein + 5,10-Methylenetetrahydrofolate + Ammonium in the cytosol. glycine cleavage complex (EC 2.1.2.10), encoded by (WKO_RS08940 and WKO_RS08945) or (WKO_RS11055 or WP_001028626.1).
- Dihydrolipolprotein + NAD+ -> H+ + Lipoylprotein + NADH in the cytosol. glycine-cleavage complex (EC 1.8.1.4), encoded by WKO_RS22915 or (WKO_RS08950 and WKO_RS08945) or unknown genes and WKO_RS08945).
- L-serine + 5,6,7,8-Tetrahydrofolate <-> Glycine + H2O + 5,10-Methylenetetrahydrofolate in the cytosol. Glycine Hydroxymethyltransferase, Reversible (EC 2.1.2.1), encoded by 1169399.3.2753.peg.
- Acetyl-CoA + Glycine <-> L-2-amino-3-oxobutanoic acid + CoA in the cytosol. glycine C-acetyltransferase (EC 2.3.1.29), encoded by 1169399.3.3200_5.peg or 1169399.3.3920_4.peg.
- NAD+ + L-threonine -> L-2-amino-3-oxobutanoic acid + H+ + NADH in the cytosol. L-threonine dehydrogenase (EC 1.1.1.103), encoded by 1169399.3.3919.peg.
- L-threonine -> 2-Oxobutanoate + Ammonium in the cytosol. L-Threonine Deaminase (EC 4.3.1.19), encoded by 1169399.3.3353_2.peg or 1169399.3.4071_3.peg.
- H2O + H+ + O-Carbamoyl-L-serine <-> CO2 + 2 Ammonium + Pyruvate in the cytosol. O-carbamoyl-L-serine ammonia-lyase (decarboxylating; pyruvate-forming), encoded by WP_000626404.1.
- 3-Phospho-D-glycerate + NAD+ <-> 3-phosphonatooxypyruvate(3-) + H+ + NADH in the cytosol. 3-Phospho-D-glycerateNAD+ 2-oxidoreductase (EC 1.1.1.95), encoded by 1169399.3.3015.peg.
- 3-phosphonatooxypyruvate(3-) + L-glutamate -> 2-Oxoglutarate + O-Phospho-L-serine in the cytosol. Phosphoserine Transaminase (EC 2.6.1.52), encoded by 1169399.3.1084_2.peg.
- H2O + O-Phospho-L-serine -> phosphate + L-serine in the cytosol. Phosphoserine Phosphatase (L-Serine) (EC 3.1.3.3), encoded by 1169399.3.26_4.peg.
- D-serine -> Ammonium + Pyruvate in the cytosol. d_Serine deaminase (EC 4.3.1.18), encoded by WP_000426396.1 or WKO_RS11610.